A KEGG organism pathway
Organism: Campylobacter concisus 13826 (Prokaryotes > Bacteria > Campylobacterota > Campylobacter)
Genes are placed on KEGG's reference pathway by orthology. The organism may not use every step.

Reaction sequence 1
1) ADP => dADP. dADP + Thioredoxin disulfide + H2O <=> Thioredoxin + ADP (R02017, EC 1.17.4.1). Catalysed by ribonucleoside-diphosphate reductase alpha chain: nrdA (CCC13826_1895); ribonucleoside-diphosphate reductase beta chain: nrdB (CCC13826_0297).
2) dADP <=> dATP. ATP + dADP <=> ADP + dATP (R01137, EC 2.7.4.6). Catalysed by nucleoside-diphosphate kinase: ndk (CCC13826_0990).
3) New starting compound: GDP => dGDP. dGDP + Thioredoxin disulfide + H2O <=> GDP + Thioredoxin (R02019, EC 1.17.4.1). Catalysed by ribonucleoside-diphosphate reductase alpha chain: nrdA; ribonucleoside-diphosphate reductase beta chain: nrdB.
4) dGDP <=> dGTP. ATP + dGDP <=> ADP + dGTP (R01857, EC 2.7.4.6). Catalysed by nucleoside-diphosphate kinase: ndk.
5) New starting compound: CDP => dCDP. dCDP + Thioredoxin disulfide + H2O <=> Thioredoxin + CDP (R02024, EC 1.17.4.1). Catalysed by ribonucleoside-diphosphate reductase alpha chain: nrdA; ribonucleoside-diphosphate reductase beta chain: nrdB.
6) dCDP <=> dCTP. ATP + dCDP <=> ADP + dCTP (R02326, EC 2.7.4.6). Catalysed by nucleoside-diphosphate kinase: ndk.
7) New starting compound: UDP <=> dUDP. dUDP + Thioredoxin disulfide + H2O <=> Thioredoxin + UDP (R02018, EC 1.17.4.1). Catalysed by ribonucleoside-diphosphate reductase alpha chain: nrdA; ribonucleoside-diphosphate reductase beta chain: nrdB.
8) dUDP <=> dUTP. ATP + dUDP <=> ADP + dUTP (R02331, EC 2.7.4.6). Catalysed by nucleoside-diphosphate kinase: ndk.

Reaction sequence 2
1) IMP => Xanthosine 5'-phosphate. IMP + NAD+ + H2O <=> Xanthosine 5'-phosphate + NADH + H+ (R01130, EC 1.1.1.205). Catalysed by IMP dehydrogenase: guaB (CCC13826_0276).
2) Xanthosine 5'-phosphate => GMP. ATP + Xanthosine 5'-phosphate + Ammonia <=> AMP + Diphosphate + GMP (R01230, EC 6.3.5.2). Catalysed by GMP synthase (glutamine-hydrolysing): guaA (CCC13826_1555). Alternatively: ATP + Xanthosine 5'-phosphate + L-Glutamine + H2O <=> AMP + Diphosphate + GMP + L-Glutamate (R01231, EC 6.3.5.2). Catalysed by GMP synthase (glutamine-hydrolysing): guaA.
3) GMP <=> GDP. ATP + GMP <=> ADP + GDP (R00332, EC 2.7.4.8). Catalysed by guanylate kinase: gmk (CCC13826_0545).
4) GDP <=> GTP. ATP + GDP <=> ADP + GTP (R00330, EC 2.7.4.6). Catalysed by nucleoside-diphosphate kinase: ndk.

Reaction sequence 3
1) UMP <=> UDP. ATP + UMP <=> ADP + UDP (R00158, EC 2.7.4.22). Catalysed by uridylate kinase: pyrH (CCC13826_0502).
2) UDP <=> UTP. ATP + UDP <=> ADP + UTP (R00156, EC 2.7.4.6). Catalysed by nucleoside-diphosphate kinase: ndk.
3) UTP => CTP. ATP + UTP + Ammonia <=> ADP + Orthophosphate + CTP (R00571, EC 6.3.4.2). Catalysed by CTP synthase: pyrG (CCC13826_0908). Alternatively: ATP + UTP + L-Glutamine + H2O <=> ADP + Orthophosphate + CTP + L-Glutamate (R00573, EC 6.3.4.2). Catalysed by CTP synthase: pyrG.
4) CTP <=> CDP. ATP + CDP <=> ADP + CTP (R00570, EC 2.7.4.6). Catalysed by nucleoside-diphosphate kinase: ndk.

Reaction sequence 4
1) IMP => N6-(1,2-Dicarboxyethyl)-AMP. GTP + IMP + L-Aspartate <=> GDP + Orthophosphate + N6-(1,2-Dicarboxyethyl)-AMP (R01135, EC 6.3.4.4). Catalysed by adenylosuccinate synthase: purA (CCC13826_2131).
2) N6-(1,2-Dicarboxyethyl)-AMP => AMP. N6-(1,2-Dicarboxyethyl)-AMP <=> Fumarate + AMP (R01083, EC 4.3.2.2). Catalysed by adenylosuccinate lyase: purB (CCC13826_1894).
3) AMP <=> ADP. ATP + AMP <=> 2 ADP (R00127, EC 2.7.4.3). Catalysed by adenylate kinase: adk (CCC13826_1980).
4) ADP <=> ATP. ATP + NDP <=> ADP + Nucleoside triphosphate (R00331, EC 2.7.4.6). Catalysed by nucleoside-diphosphate kinase: ndk.

Reaction sequence 5 (genes listed for only part of it)
1) UDP <=> dUDP. Reaction R02018 (nrdA, nrdB), as in step 7 of reaction sequence 1.
2) dUDP <=> dUTP. Reaction R02331 (ndk), as in step 8 of reaction sequence 1.
3) dUTP => dUMP. Reaction R02100. No gene is listed for this step.
4) dUMP => dTMP. 5,10-Methylenetetrahydrofolate + dUMP + NADPH + H+ <=> Tetrahydrofolate + dTMP + NADP+ (R06613, EC 2.1.1.148). Catalysed by thymidylate synthase (FAD): thyX (CCC13826_1861).
5) dTMP => dTDP. ATP + dTMP <=> ADP + dTDP (R02094, EC 2.7.4.9). Catalysed by dTMP kinase: tmk (CCC13826_1271).
6) dTDP <=> dTTP. ATP + dTDP <=> ADP + dTTP (R02093, EC 2.7.4.6). Catalysed by nucleoside-diphosphate kinase: ndk.

Reaction sequence 6 (genes listed for only part of it)
1) AMP => IMP. Reaction R00181. No gene is listed for this step.
2) IMP => Inosine. IMP + H2O <=> Inosine + Orthophosphate (R01126, EC 3.1.3.5). Catalysed by 5'/3'-nucleotidase: surE (CCC13826_1575).
3) From the substrate of step 1: AMP => Adenosine. AMP + H2O <=> Adenosine + Orthophosphate (R00183, EC 3.1.3.5). Catalysed by 5'/3'-nucleotidase: surE.
4) Adenosine => Inosine. Adenosine + H2O <=> Inosine + Ammonia (R01560, EC 3.5.4.4). Catalysed by purine-nucleoside/S-methyl-5'-thioadenosine phosphorylase / adenosine deaminase: CCC13826_0554.
5) Inosine <=> Hypoxanthine. Inosine + Orthophosphate <=> Hypoxanthine + alpha-D-Ribose 1-phosphate (R01863, EC 2.4.2.1). Catalysed by purine-nucleoside/S-methyl-5'-thioadenosine phosphorylase / adenosine deaminase: CCC13826_0554.
6) Hypoxanthine => Xanthine. Reaction R01768 or R01769. No gene is listed for this step.
7) Xanthine => Urate. Reaction R02103 or R02107. No gene is listed for this step.

Reaction sequence 7 (genes listed for only part of it)
1) GMP => Guanosine. GMP + H2O <=> Guanosine + Orthophosphate (R01227, EC 3.1.3.5). Catalysed by 5'/3'-nucleotidase: surE.
2) Guanosine <=> Guanine. Guanosine + Orthophosphate <=> Guanine + alpha-D-Ribose 1-phosphate (R02147, EC 2.4.2.1). Catalysed by purine-nucleoside/S-methyl-5'-thioadenosine phosphorylase / adenosine deaminase: CCC13826_0554.
3) Guanine => Xanthine. Reaction R01676. No gene is listed for this step.
4) Xanthine => Urate. Reaction R02103 or R02107. No gene is listed for this step.

Further reactions
AMP => Adenine. AMP + H2O <=> Adenine + D-Ribose 5-phosphate (R00182, EC 3.2.2.4). Catalysed by pyrimidine/purine-5'-nucleotide nucleosidase: CCC13826_1018.
Adenine <=> AMP. AMP + Diphosphate <=> Adenine + 5-Phospho-alpha-D-ribose 1-diphosphate (R00190, EC 2.4.2.7). Catalysed by adenine phosphoribosyltransferase: apt (CCC13826_1608).
dGMP => Deoxyguanosine. dGMP + H2O <=> Deoxyguanosine + Orthophosphate (R01968, EC 3.1.3.5). Catalysed by 5'/3'-nucleotidase: surE.
Guanine => GMP. GMP + Diphosphate <=> Guanine + 5-Phospho-alpha-D-ribose 1-diphosphate (R01229, EC 2.4.2.22). Catalysed by xanthine phosphoribosyltransferase: CCC13826_1485.
dGMP <=> dGDP. ATP + dGMP <=> ADP + dGDP (R02090, EC 2.7.4.8). Catalysed by guanylate kinase: gmk.
CMP => Cytosine. CMP + H2O <=> Cytosine + D-Ribose 5-phosphate (R00510, EC 3.2.2.10). Catalysed by pyrimidine/purine-5'-nucleotide nucleosidase: CCC13826_1018.
Uracil => UMP. UMP + Diphosphate <=> Uracil + 5-Phospho-alpha-D-ribose 1-diphosphate (R00966, EC 2.4.2.9). Catalysed by uracil phosphoribosyltransferase: upp (CCC13826_0240).
UMP => Uridine. UMP + H2O <=> Uridine + Orthophosphate (R00963, EC 3.1.3.5). Catalysed by 5'/3'-nucleotidase: surE.
UMP => Uracil. UMP + H2O <=> Uracil + D-Ribose 5-phosphate (R12955, EC 3.2.2.10). Catalysed by pyrimidine/purine-5'-nucleotide nucleosidase: CCC13826_1018.
CMP => Cytidine. CMP + H2O <=> Cytidine + Orthophosphate (R00511, EC 3.1.3.5). Catalysed by 5'/3'-nucleotidase: surE.
dUMP => dUDP. ATP + dUMP <=> ADP + dUDP (R02098, EC 2.7.4.9). Catalysed by dTMP kinase: tmk.
dUMP => Deoxyuridine. dUMP + H2O <=> Deoxyuridine + Orthophosphate (R02102, EC 3.1.3.5). Catalysed by 5'/3'-nucleotidase: surE.
dCMP => Deoxycytidine. dCMP + H2O <=> Deoxycytidine + Orthophosphate (R01664, EC 3.1.3.5). Catalysed by 5'/3'-nucleotidase: surE.
dCTP => dUTP. dCTP + H2O <=> dUTP + Ammonia (R02325, EC 3.5.4.13). Catalysed by dCTP deaminase: dcd (CCC13826_2308).
dTMP => Thymidine. dTMP + H2O <=> Thymidine + Orthophosphate (R01569, EC 3.1.3.5). Catalysed by 5'/3'-nucleotidase: surE.
dTMP => Thymine. dTMP + H2O <=> Thymine + 2-Deoxy-D-ribose 1-phosphate (R12956, EC 3.2.2.10). Catalysed by pyrimidine/purine-5'-nucleotide nucleosidase: CCC13826_1018.
dTTP => dTMP. dTTP + H2O <=> dTMP + Diphosphate (R11323, EC 3.6.1.-). Catalysed by nucleoside triphosphate pyrophosphatase: maf (CCC13826_0049).
Adenosine <=> Adenine. Adenosine + Orthophosphate <=> Adenine + alpha-D-Ribose 1-phosphate (R01561, EC 2.4.2.1). Catalysed by purine-nucleoside/S-methyl-5'-thioadenosine phosphorylase / adenosine deaminase: CCC13826_0554.
Xanthine => Xanthosine 5'-phosphate. Xanthosine 5'-phosphate + Diphosphate <=> Xanthine + 5-Phospho-alpha-D-ribose 1-diphosphate (R02142, EC 2.4.2.22). Catalysed by xanthine phosphoribosyltransferase: CCC13826_1485.
Xanthosine 5'-phosphate => Xanthosine. Xanthosine 5'-phosphate + H2O <=> Xanthosine + Orthophosphate (R02719, EC 3.1.3.5). Catalysed by 5'/3'-nucleotidase: surE.
ATP => dATP. ATP + Formate <=> dATP + CO2 + H2O (R11634, EC 1.1.98.6). Catalysed by ribonucleoside-triphosphate reductase (formate): nrdD2 (CCC13826_1897).
GTP => dGTP. GTP + Formate <=> dGTP + CO2 + H2O (R11633, EC 1.1.98.6). Catalysed by ribonucleoside-triphosphate reductase (formate): nrdD2.
UTP => UMP. UTP + H2O <=> UMP + Diphosphate (R00662, EC 3.6.1.-). Catalysed by nucleoside triphosphate pyrophosphatase: maf.
UTP => dUTP. UTP + Formate <=> dUTP + CO2 + H2O (R11635, EC 1.1.98.6). Catalysed by ribonucleoside-triphosphate reductase (formate): nrdD2.
CTP => CMP. CTP + H2O <=> CMP + Diphosphate (R00515, EC 3.6.1.-). Catalysed by nucleoside triphosphate pyrophosphatase: maf.
CTP => dCTP. CTP + Formate <=> dCTP + CO2 + H2O (R11636, EC 1.1.98.6). Catalysed by ribonucleoside-triphosphate reductase (formate): nrdD2.
XTP => Xanthosine 5'-phosphate. XTP + H2O <=> Xanthosine 5'-phosphate + Diphosphate (R02720, EC 3.6.1.66). Catalysed by XTP/dITP diphosphohydrolase: CCC13826_0746.
dIDP <=> dITP. ATP + dIDP <=> ADP + dITP (R03530, EC 2.7.4.6). Catalysed by nucleoside-diphosphate kinase: ndk.
dITP => 2'-Deoxyinosine 5'-phosphate. dITP + H2O <=> 2'-Deoxyinosine 5'-phosphate + Diphosphate (R03531, EC 3.6.1.66). Catalysed by XTP/dITP diphosphohydrolase: CCC13826_0746.
2'-Deoxyinosine 5'-phosphate => Deoxyinosine. 2'-Deoxyinosine 5'-phosphate + H2O <=> Deoxyinosine + Orthophosphate (R12958, EC 3.1.3.5). Catalysed by 5'/3'-nucleotidase: surE.
IDP <=> ITP. ATP + IDP <=> ADP + ITP (R00722, EC 2.7.4.6). Catalysed by nucleoside-diphosphate kinase: ndk.
dAMP <=> dADP. ATP + dAMP <=> ADP + dADP (R01547, EC 2.7.4.3). Catalysed by adenylate kinase: adk.
dAMP => Deoxyadenosine. dAMP + H2O <=> Deoxyadenosine + Orthophosphate (R02088, EC 3.1.3.5). Catalysed by 5'/3'-nucleotidase: surE.

Name of this pathway: Nucleotide metabolism - Campylobacter concisus 13826
KEGG pathway cco01232
Class: Pathway map

Modules complete in this genome
Adenine ribonucleotide biosynthesis, IMP => ADP,ATP (M00049)
Guanine ribonucleotide biosynthesis, IMP => GDP,GTP (M00050)
Pyrimidine ribonucleotide biosynthesis, UMP => UDP/UTP,CDP/CTP (M00052)
Deoxyribonucleotide biosynthesis, ADP/GDP/CDP/UDP => dATP/dGTP/dCTP/dUTP (M00053)
